One subsystem of Path2Models BMID000000140347, a genome-scale metabolic model of Aggregatibacter actinomycetemcomitans ANH9381: 14 reactions and 18 genes.
The model assigns no subsystems; reactions are grouped by the KEGG pathway of their KEGG reaction, so a group may be only a fragment of its pathway. Arrows are two-way because the pipeline did not curate directions.

1. D-Ribulose-5-phosphate 3-epimerase, EC 5.1.3.1
   D-xylulose 5-phosphate(2-) ⇌ D-ribulose 5-phosphate(2-)  (intracellular)
   Genes: ANH9381_0688 or MetaCyc_GHNV_662_MONOMER

2. ATP:3-dehydro-L-gulonate 6-phosphotransferase, EC 2.7.1.53
   H(+) + 3-dehydro-L-gulonate 6-phosphate + ADP ⇌ ATP + 3-dehydro-L-gulonate  (intracellular)
   Genes: ANH9381_1040

3. L-ribulose-5-phosphate 4-epimerase, EC 5.1.3.4
   D-xylulose 5-phosphate(2-) ⇌ L-ribulose 5-phosphate(2-)  (intracellular)
   Genes: ANH9381_1371 or MetaCyc_GHNV_1328_MONOMER

4. L-ribulose-5-phosphate 3-epimerase, EC 5.-.-.-, 5.1.3.1, 5.1.3.22
   L-xylulose 5-phosphate(2-) ⇌ L-ribulose 5-phosphate(2-)  (intracellular)
   Genes: ANH9381_1370 or MetaCyc_GHNV_1327_MONOMER

5. ATP:D-xylulose 5-phosphotransferase, EC 2.7.1.17
   H(+) + D-xylulose 5-phosphate(2-) + ADP ⇌ ATP + D-Xylulose  (intracellular)
   Genes: ANH9381_0668

6. D-xylose aldose-ketose-isomerase, EC 5.3.1.5
   D-xylose ⇌ D-Xylulose  (intracellular)
   Genes: ANH9381_0667

7. UTP:alpha-D-glucose-1-phosphate uridylyltransferase, EC 2.7.7.9
   H(+) + diphosphate(3-) + UDP-D-glucose(2-) ⇌ H(+) + UTP (3-) + alpha-D-glucose 1-phosphate(2-)  (intracellular)
   Genes: ANH9381_0983 or MetaCyc_GHNV_948_MONOMER

8. UDP-glucose:NAD+ 6-oxidoreductase, EC 1.1.1.22
   H2O + UDP-D-glucose(2-) + 2 NAD(+) ⇌ 3 H(+) + 2 NADH(2-) + UDP-alpha-D-glucuronate(3-)  (intracellular)
   Genes: ANH9381_0249

9. D-glucuronate aldose-ketose-isomerase, EC 5.3.1.12
   D-glucopyranuronate ⇌ D-fructuronate  (intracellular)
   Genes: ANH9381_1877

10. D-mannonate hydro-lyase, EC 4.2.1.8
   H2O + 2-dehydro-3-deoxy-D-gluconate ⇌ D-mannonate  (intracellular)
   Genes: ANH9381_1885 or MetaCyc_GHNV_1801_MONOMER or MetaCyc_GHNV_1807_MONOMER

11. D-Galacturonate aldose-ketose-isomerase, EC 5.3.1.12
   D-Tagaturonate ⇌ alpha-D-galacturonate  (intracellular)
   Genes: ANH9381_1877

12. 3-dehydro-L-gulonate-6-phosphate carboxy-lyase, EC 4.1.1.85
   H(+) + 3-dehydro-L-gulonate 6-phosphate ⇌ L-xylulose 5-phosphate(2-) + CO(2)  (intracellular)
   Genes: ANH9381_1365 or MetaCyc_GHNV_1322_MONOMER

13. ATP:L-xylulose 5-phosphotransferase, EC 2.7.1.53
   H(+) + L-xylulose 5-phosphate(2-) + ADP ⇌ ATP + L-Xylulose  (intracellular)
   Genes: ANH9381_1040

14. D-altronate hydro-lyase (2-dehydro-3-deoxy-D-gluconate-forming), EC 4.2.1.7
   H2O + 2-dehydro-3-deoxy-D-gluconate ⇌ D-altronate  (intracellular)

Genes: ANH9381_0688, MetaCyc_GHNV_662_MONOMER, ANH9381_1040, ANH9381_1371, MetaCyc_GHNV_1328_MONOMER, ANH9381_1370, MetaCyc_GHNV_1327_MONOMER, ANH9381_0668, ANH9381_0667, ANH9381_0983, MetaCyc_GHNV_948_MONOMER, ANH9381_0249, ANH9381_1877, ANH9381_1885, MetaCyc_GHNV_1801_MONOMER, MetaCyc_GHNV_1807_MONOMER, ANH9381_1365, MetaCyc_GHNV_1322_MONOMER

Subsystem: Pentose and glucuronate interconversions